One subsystem of AGORA2 Staphylococcus epidermidis BCM HMP0060, a genome-scale metabolic model of Staphylococcus epidermidis BCM HMP0060, version 2.01: 33 reactions and 33 genes.

1. alcophosphamide:NAD+ oxidoreductase
   Aldophosphamide + H+ + NADH ⇌ Alcophosphamide + NAD+  (cytosol)
   Genes: HMPREF0789_RS07400 or HMPREF0789_RS06835 or EQW00_RS02195

2. benzene-1,4-dicarboxylate, NADH:oxygen oxidoreductase
   1,4-Benzenedicarboxylic acid + H+ + NADH + O2 → (3S,4R)-3,4-Dihydroxycyclohexa-1,5-diene-1,4-dicarboxylate + NAD+  (cytosol)
   Genes: EQW00_RS10435

3. 2-carboxybenzaldehyde dehydrogenase
   H2O + NAD+ + o-Formylbenzoic acid ⇌ 2 H+ + NADH + Phthalate  (cytosol)
   Genes: HMPREF0789_RS03670 or WP_002439689.1

4. Acetyl-CoA:chloramphenicol O3-acetyltransferase
   Acetyl-CoA + Chloramphenicol ⇌ Chloramphenicol 3-acetate + CoA  (cytosol)
   Genes: metX or HMPREF0789_RS11250

5. cis-3-Chloro-2-propene-1-ol:NAD+ oxidoreductase
   cis-3-Chloro-2-propene-1-ol + NAD+ ⇌ cis-3-Chloroallyl aldehyde + H+ + NADH  (cytosol)
   Genes: HMPREF0789_RS06835 or HMPREF0789_RS07400 or EQW00_RS02195

6. Cyromazine hydrolase
   Cyclopropylmelamine + H2O + H+ ⇌ N-Cyclopropylammeline + Ammonium  (cytosol)
   Genes: HMPREF0789_RS02795

7. N-Cyclopropylammeline Hydrolase
   N-Cyclopropylammeline + H2O + H+ ⇌ N-Cyclopropylammelide + Ammonium  (cytosol)
   Genes: HMPREF0789_RS02795

8. N-Cyclopropylammelide Hydrolase
   N-Cyclopropylammelide + H2O + H+ ⇌ Cyanuric acid + Cyclopropylamine  (cytosol)
   Genes: HMPREF0789_RS02795

9. Malonyl-CoA:3,4-dichloroaniline N-malonyltransferase
   3,4-Dichloroaniline + Malonyl-CoA ⇌ N-(3,4-Dichlorophenyl)-malonamate + CoA  (cytosol)
   Genes: HMPREF0789_RS10180 or EQW00_RS01395

10. Dichloromethane chloride-lyase (chloride-hydrolysing)
   Dichloromethane + H2O ⇌ 2 Hydrochloric Acid + formaldehyde  (cytosol)
   Genes: HMPREF0789_RS05855 or EQW00_RS09200

11. formaldehyde:NAD+ oxidoreductase (mycothiol-formylating)
   formaldehyde + Mycothiol + NAD+ ⇌ H+ + NADH + S-Formylmycothiol  (cytosol)
   Genes: WP_002439689.1 or HMPREF0789_RS03670

12. 5,6-dihydro-5-fluorouracil amidohydrolase
   5,6-Dihydro-5-fluorouracil + H2O ⇌ alpha-Fluoro-beta-ureidopropionic acid + H+  (cytosol)
   Genes: HMPREF0789_RS09015 or HMPREF0789_RS01080

13. 5-deoxy-5-fluorocytidine aminohydrolase
   5-Deoxy-5-fluorocytidine + H2O + H+ ⇌ 5-Deoxy-5-fluorouridine + Ammonium  (cytosol)
   Genes: HMPREF0789_RS05170

14. ATP:5-fluorodeoxyuridine 5-phosphotransferase
   5-Fluorodeoxyuridine + ATP ⇌ 5-Fluorodeoxyuridine monophosphate + ADP  (cytosol)
   Genes: cysC

15. 5-fluorouridine monophosphate:diphosphate phospho-alpha-D-ribosyl-transferase
   5-Fluorouracil + H+ + 5-Phospho-alpha-D-ribose 1-diphosphate ⇌ 5-Fluorouridine monophosphate + Diphosphate  (cytosol)
   Genes: WP_001831721.1 or HMPREF0789_RS05135

16. ATP:guanidinoethyyl-methyl-phosphate phosphotransferase
   ATP + Guanidinoethyl methyl phosphate ⇌ ADP + H+ + N-Phosphoguanidinoethyl methyl phosphate  (cytosol)
   Genes: HMPREF0789_RS09145 or WP_002456043.1

17. 2-hydroxybiphenyl-2-sulfinate sulfohydrolase
   H2O + 2-(2-Hydroxyphenyl)benzenesulfinate ⇌ 2-Hydroxybiphenyl + H+ + Sulfite  (cytosol)
   Genes: WP_002439997.1

18. Trichloroethanol:NAD+ Oxidoreductase, EC 1.1.1.1
   Chloral Hydrate + H+ + NADH → Trichloroethanol + H2O + NAD+  (cytosol)
   Genes: HMPREF0789_RS06835 or HMPREF0789_RS07400 or EQW00_RS02195

19. 4-Hydroxymethylsalicylaldehyde: NAD+ Oxidoreductase
   2-Hydroxy-4-hydroxymethyl-benzaldehyde + H2O + NAD+ ⇌ 4-Hydroxymethylsalicylate + 2 H+ + NADH  (cytosol)
   Genes: WP_002439689.1 or HMPREF0789_RS03670

20. 1-Hydroxy-2-naphthaldehyde: NAD+ Oxidoreductase
   1-Hydroxy-2-naphthaldehyde + H2O + NAD+ ⇌ 1-Hydroxy-2-naphthoate + 2 H+ + NADH  (cytosol)
   Genes: HMPREF0789_RS03670 or WP_002439689.1

21. 4-hydroxy-5-phenyltetrahydro-1,3-oxazin-2-one:NAD+ oxidoreductase
   4-Hydroxy-5-phenyltetrahydro-1,3-oxazin-2-one + NAD+ ⇌ 5-Phenyl-1,3-oxazinane-2,4-dione + H+ + NADH  (cytosol)
   Genes: HMPREF0789_RS07400 or HMPREF0789_RS06835 or EQW00_RS02195

22. ATP:5-methyldeoxycytidine-5-phosphate phosphotransferase
   ATP + Deoxy-5-methylcytidylate ⇌ 5-Methyldeoxycytidine diphosphate + ADP  (cytosol)
   Genes: pyrH

23. 3-Methylsalicylaldehyde: NAD+ Oxidoreductase
   H2O + 2-Hydroxy-3-methylbenzaldehyde + NAD+ ⇌ 3-Methylsalicylate + 2 H+ + NADH  (cytosol)
   Genes: HMPREF0789_RS03670 or WP_002439689.1

24. 1-Naphthaldehyde: NAD+ Oxidoreductase
   1-Naphthaldehyde + H2O + NAD+ ⇌ alpha-Naphthoic acid + 2 H+ + NADH  (cytosol)
   Genes: HMPREF0789_RS03670 or WP_002439689.1

25. 2-Naphthaldehyde: NAD+ Oxidoreductase
   2-Naphthaldehyde + H2O + NAD+ ⇌ beta-Naphthoic acid + 2 H+ + NADH  (cytosol)
   Genes: HMPREF0789_RS03670 or WP_002439689.1

26. Penicillin hydrolase
   H2O + Penicillin ⇌ H+ + Penicilloic acid  (cytosol)
   Genes: HMPREF0789_RS01080 or HMPREF0789_RS09015

27. Pentanamide amidohydrolase
   H2O + Pentanamide ⇌ Valeric Acid + Ammonium  (cytosol)
   Genes: WP_002438888.1 or EQW00_RS10180 or EQW00_RS06230 or pxpB

28. Penicillin G Hydrolase
   H2O + Penicillin G → Benzylpenicilloic acid + H+  (cytosol)
   Genes: HMPREF0789_RS09015 or HMPREF0789_RS01080

29. 2-phenyl-1,3-propanediol monocarbamate:NAD+ oxidoreductase
   2-Phenyl-1,3-propanediol monocarbamate + NAD+ ⇌ 3-Carbamoyl-2-phenylpropionaldehyde + H+ + NADH  (cytosol)
   Genes: EQW00_RS02195 or HMPREF0789_RS06835 or HMPREF0789_RS07400

30. ATP:streptomycin 6-phosphotransferase
   ATP + Streptomycin ⇌ ADP + Streptomycin 6-phosphate  (cytosol)
   Genes: HMPREF0789_RS07640 or HMPREF0789_RS07645

31. trans-3-Chloro-2-propene-1-ol:NAD+ oxidoreductase
   NAD+ + trans-3-Chloro-2-propene-1-ol ⇌ H+ + NADH + trans-3-Chloroallyl aldehyde  (cytosol)
   Genes: HMPREF0789_RS06835 or HMPREF0789_RS07400 or EQW00_RS02195

32. 6-thioinosine 5-monophosphate:NAD+ oxidoreductase
   6-Thioinosine 5-monophosphate + H2O + NAD+ ⇌ 6-Thioxanthine 5-monophosphate + H+ + NADH  (cytosol)
   Genes: guaB

33. ATP:viomycin O-phosphotransferase
   ATP + Viomycin ⇌ ADP + H+ + O-Phosphoviomycin  (cytosol)
   Genes: HMPREF0789_RS02890 or WP_002440082.1 or WP_001830377.1

Subsystem: Xenobiotics metabolism